De Novo Triacylglycerol Biosynthesis TG(18:2(9Z,12Z)/22:0/22:5(4Z,7Z,10Z,13Z,16Z)) (SMP0066816, PW067826)

Organism: Mus musculus
Category: Metabolic

Reactions and transport:
1. NADH + Dihydroxyacetone phosphate + Hydrogen Ion => NAD + Glycerol 3-phosphate; catalyst: Glycerol-3-phosphate dehydrogenase [NAD(+)], cytoplasmic (Gpd1)
2. Linoleoyl-CoA + Glycerol 3-phosphate => Coenzyme A + LPA(18:2(9Z,12Z)/0:0); catalyst: Glycerol-3-phosphate acyltransferase 1, mitochondrial (Gpam)
3. Transport: LPA(18:2(9Z,12Z)/0:0) [Mitochondrial Outer Membrane] => LPA(18:2(9Z,12Z)/0:0) [Endoplasmic Reticulum Membrane]
4. LPA(18:2(9Z,12Z)/0:0) + Docosanoyl-CoA => Coenzyme A + PA(18:2(9Z,12Z)/22:0); catalyst: 1-acyl-sn-glycerol-3-phosphate acyltransferase beta (Agpat2)
5. Water + PA(18:2(9Z,12Z)/22:0) => DG(18:2(9Z,12Z)/22:0/0:0) + Phosphate; catalyst: Phosphatidate phosphatase LPIN1 (Lpin1)
6. DG(18:2(9Z,12Z)/22:0/0:0) + Osbondoyl-CoA => Coenzyme A + TG(18:2(9Z,12Z)/22:0/22:5(4Z,7Z,10Z,13Z,16Z)); catalyst: Diacylglycerol O-acyltransferase 1 (Dgat1)

Linked pathways:
Glycolysis via Dihydroxyacetone phosphate

Proteins:
Diacylglycerol O-acyltransferase 1 (Dgat1, Q9Z2A7); Glycerol-3-phosphate acyltransferase 1, mitochondrial (Gpam, Q61586); Phosphatidate phosphatase LPIN1 (Lpin1, Q91ZP3); 1-acyl-sn-glycerol-3-phosphate acyltransferase beta (Agpat2, Q8K3K7); Glycerol-3-phosphate dehydrogenase [NAD(+)], cytoplasmic (Gpd1, P13707)

Metabolites:
Coenzyme A; DG(18:2(9Z,12Z)/22:0/0:0); Dihydroxyacetone phosphate; Docosanoyl-CoA; Glycerol 3-phosphate; Hydrogen Ion; LPA(18:2(9Z,12Z)/0:0); Linoleoyl-CoA; NAD; NADH; Osbondoyl-CoA; PA(18:2(9Z,12Z)/22:0); Phosphate; TG(18:2(9Z,12Z)/22:0/22:5(4Z,7Z,10Z,13Z,16Z)); Water

Description:
A triglyceride (TG, triacylglycerol, TAG, or triacylglyceride) is an ester derived from glycerol and three fatty acids. Triglycerides are the main constituents of body fat in humans and other animals, as well as vegetable fat. They are also present in the blood to enable the bidirectional transference of adipose fat and blood glucose from the liver, and are a major component of human skin oils (Wikipedia). De novo biosynthesis of triglycerides is also known as the phosphatidic acid pathway, and it is mainly associated with the liver and adipose tissue. All membrane-localized enzymes are coloured dark green in the image. First, dihydroxyacetone phosphate (or glycerone phosphate) from glycolysis is used by the cytosolic enzyme glycerol-3-phosphate dehydrogenase [NAD(+)] to synthesize sn-glycerol 3-phosphate. Second, the mitochondrial outer membrane enzyme glycerol-3-phosphate acyltransferase esterifies an acyl-group to the sn-1 position of sn-glycerol 3-phosphate to form 1-acyl-sn-glycerol 3-phosphate (lysophosphatidic acid or LPA). The next three steps are localized to the endoplasmic reticulum membrane. The enzyme 1-acyl-sn-glycerol-3-phosphate acyltransferase converts LPA into phosphatidic acid (1,2-diacyl-sn-glycerol 3-phosphate) by esterifying an acyl-group to the sn-2 position of the glycerol backbone. Next, magnesium-dependent phosphatidate phosphatase catalyzes the conversion of phosphatidic acid into diacylglycerol. Last, the enzyme diacylglycerol O-acyltransferase synthesizes triacylglycerol from diacylglycerol and a fatty acyl-CoA.